A KEGG organism pathway
Organism: Mustela putorius furo (domestic ferret) (Eukaryotes > Animals > Mammals > Carnivora) (part 7 of 14)
The steps and any description are KEGG's general ones. This genome's genes are matched to them by orthology.

Further reactions
Delta7-Avenasterol <=> 5-Dehydroavenasterol. Delta7-Avenasterol + 2 Ferrocytochrome b5 + Oxygen + 2 H+ <=> 5-Dehydroavenasterol + 2 Ferricytochrome b5 + 2 H2O (R07486, EC 1.14.19.20). Catalysed by Delta7-sterol 5-desaturase: SC5D.
5-Dehydroavenasterol <=> Isofucosterol (R07487, EC 1.3.1.21). Catalysed by 7-dehydrocholesterol reductase: DHCR7.
Isofucosterol <=> beta-Sitosterol. Isofucosterol + NADPH + H+ <=> beta-Sitosterol + NADP+ (R07488, EC 1.3.1.-). Catalysed by Delta24-sterol reductase: DHCR24.
Episterol <=> 5-Dehydroepisterol. Episterol + 2 Ferrocytochrome b5 + Oxygen + 2 H+ <=> 5-Dehydroepisterol + 2 Ferricytochrome b5 + 2 H2O (R07491, EC 1.14.19.20). Catalysed by Delta7-sterol 5-desaturase: SC5D.
5-Dehydroepisterol <=> 24-Methylenecholesterol (R07492, EC 1.3.1.21). Catalysed by 7-dehydrocholesterol reductase: DHCR7.
24-Methylenecholesterol <=> Campesterol. 24-Methylenecholesterol + NADPH + H+ <=> Campesterol + NADP+ (R07493, EC 1.3.1.-). Catalysed by Delta24-sterol reductase: DHCR24.
(3S)-Citramalyl-CoA <=> Acetyl-CoA + Pyruvate (R00237, EC 4.1.3.25). Catalysed by (S)-citramalyl-CoA lyase: CLYBL (101692589).
OPC8-CoA <=> trans-2-Enoyl-OPC8-CoA. OPC8-CoA + FAD <=> trans-2-Enoyl-OPC8-CoA + FADH2 (R07888, EC 1.3.3.6). Catalysed by acyl-CoA oxidase: ACOX1, ACOX3.
3-Oxo-OPC8-CoA <=> OPC6-CoA. OPC6-CoA + Acetyl-CoA <=> CoA + 3-Oxo-OPC8-CoA (R07891, EC 2.3.1.16). Catalysed by acetyl-CoA acyltransferase 1: ACAA1.
OPC6-CoA <=> trans-2-Enoyl-OPC6-CoA. OPC6-CoA + FAD <=> trans-2-Enoyl-OPC6-CoA + FADH2 (R07892, EC 1.3.3.6). Catalysed by acyl-CoA oxidase: ACOX1, ACOX3.
3-Oxo-OPC6-CoA <=> OPC4-CoA. OPC4-CoA + Acetyl-CoA <=> CoA + 3-Oxo-OPC6-CoA (R07895, EC 2.3.1.16). Catalysed by acetyl-CoA acyltransferase 1: ACAA1.
OPC4-CoA <=> trans-2-Enoyl-OPC4-CoA. OPC4-CoA + FAD <=> trans-2-Enoyl-OPC4-CoA + FADH2 (R07896, EC 1.3.3.6). Catalysed by acyl-CoA oxidase: ACOX1, ACOX3.
3-Oxo-OPC4-CoA <=> (+)-7-Isojasmonic acid CoA. (+)-7-Isojasmonic acid CoA + Acetyl-CoA <=> CoA + 3-Oxo-OPC4-CoA (R07899, EC 2.3.1.16). Catalysed by acetyl-CoA acyltransferase 1: ACAA1.
Pyruvate <=> Oxaloacetate. ATP + Pyruvate + HCO3- <=> ADP + Orthophosphate + Oxaloacetate (R00344, EC 6.4.1.1). Catalysed by pyruvate carboxylase: PC (101683794).
Citrate <=> Acetyl-CoA. ATP + Citrate + CoA <=> ADP + Orthophosphate + Acetyl-CoA + Oxaloacetate (R00352, EC 2.3.3.8). Catalysed by ATP citrate (pro-S)-lyase: ACLY (101674988).
(2S)-Ethylmalonyl-CoA <=> (2R)-Ethylmalonyl-CoA (R09979, EC 5.1.99.1). Catalysed by methylmalonyl-CoA/ethylmalonyl-CoA epimerase: MCEE.
2-Oxoglutarate <=> L-Glutamate. L-Glutamate + NADP+ + H2O <=> 2-Oxoglutarate + Ammonia + NADPH + H+ (R00248, EC 1.4.1.3). Catalysed by glutamate dehydrogenase (NAD(P)+): GLUD1 (101688134).
D-Erythrose 4-phosphate + Glycerone phosphate <=> Sedoheptulose 1,7-bisphosphate. Sedoheptulose 1,7-bisphosphate <=> Glycerone phosphate + D-Erythrose 4-phosphate (R01829, EC 4.1.2.13). Catalysed by fructose-bisphosphate aldolase, class I: ALDOB, ALDOA, ALDOC.
3-Methyl-2-oxobutanoic acid <=> L-Valine. L-Valine + 2-Oxoglutarate <=> 3-Methyl-2-oxobutanoic acid + L-Glutamate (R01214, EC 2.6.1.42). Catalysed by branched-chain amino acid aminotransferase: BCAT1, BCAT2.
(S)-3-Methyl-2-oxopentanoic acid <=> L-Isoleucine. L-Isoleucine + 2-Oxoglutarate <=> (S)-3-Methyl-2-oxopentanoic acid + L-Glutamate (R02199, EC 2.6.1.42). Catalysed by branched-chain amino acid aminotransferase: BCAT1, BCAT2.
D-Glycerate <=> 2-Phospho-D-glycerate. D-Glycerate + ATP <=> 2-Phospho-D-glycerate + ADP (R08572, EC 2.7.1.165). Catalysed by glycerate 2-kinase: GLYCTK (101673297).
L-Glutamate <=> L-Glutamyl-tRNA(Glu). tRNA(Glu) + L-Glutamate + ATP <=> L-Glutamyl-tRNA(Glu) + Diphosphate + AMP (R05578, EC 6.1.1.17). Catalysed by glutamyl-tRNA synthetase: EARS2 (101672715); bifunctional glutamyl/prolyl-tRNA synthetase: EPRS1 (101675812).
Malonyl-[acp] methyl ester <=> 3-Ketoglutaryl-[acp] methyl ester. Malonyl-[acp] methyl ester + Malonyl-[acyl-carrier protein] <=> 3-Ketoglutaryl-[acp] methyl ester + CO2 + Acyl-carrier protein (R10115, EC 2.3.1.179). Catalysed by 3-oxoacyl-[acyl-carrier-protein] synthase II: OXSM.
Glutaryl-[acp] methyl ester <=> 3-Ketopimeloyl-[acp] methyl ester. Glutaryl-[acp] methyl ester + Malonyl-[acyl-carrier protein] <=> 3-Ketopimeloyl-[acp] methyl ester + CO2 + Acyl-carrier protein (R10119, EC 2.3.1.179). Catalysed by 3-oxoacyl-[acyl-carrier-protein] synthase II: OXSM.
Uridine <=> alpha-D-Ribose 1-phosphate. Uridine + Orthophosphate <=> Uracil + alpha-D-Ribose 1-phosphate (R01876, EC 2.4.2.3). Catalysed by uridine phosphorylase: UPP1 (101694063).
Riboflavin <=> FMN. ATP + Riboflavin <=> ADP + FMN (R00549, EC 2.7.1.26). Catalysed by riboflavin kinase: RFK (101672001).
FMN <=> FAD. ATP + FMN <=> Diphosphate + FAD (R00161, EC 2.7.7.2). Catalysed by FAD synthetase: FLAD1 (101678466).
5-Methoxy-2-methyl-3-(all-trans-polyprenyl)benzene-1,4-diol <=> 3-Demethylubiquinol. 5-Methoxy-2-methyl-3-(all-trans-polyprenyl)benzene-1,4-diol + Reduced acceptor + Oxygen <=> 3-Demethylubiquinol + Acceptor + H2O (R12067, EC 1.14.99.60). Catalysed by 3-demethoxyubiquinol 3-hydroxylase: COQ7.
L-Cystathionine <=> L-Homocysteine. L-Cystathionine + H2O <=> L-Homocysteine + Ammonia + Pyruvate (R01286, EC 4.4.1.13). Catalysed by kynurenine---oxoglutarate transaminase / cysteine-S-conjugate beta-lyase / glutamine---phenylpyruvate transaminase: KYAT3 (101674405), KYAT1 (101676221).
L-Homocysteine <=> L-Methionine. 5-Methyltetrahydrofolate + L-Homocysteine <=> Tetrahydrofolate + L-Methionine (R00946, EC 2.1.1.13). Catalysed by 5-methyltetrahydrofolate--homocysteine methyltransferase: MTR (101673472).
Cob(II)yrinate a,c diamide <=> Adenosyl cobyrinate a,c diamide. 2 ATP + 2 Cob(II)yrinate a,c diamide + [Reduced NADPH---hemoprotein reductase] <=> 2 Triphosphate + 2 Adenosyl cobyrinate a,c diamide + [Oxidized NADPH---hemoprotein reductase] (R12184, EC 2.5.1.17). Catalysed by cob(I)alamin adenosyltransferase: MMAB (101685202).
5-Carboxy-2-pentenoyl-CoA <=> (3S)-3-Hydroxyadipyl-CoA. 5-Carboxy-2-pentenoyl-CoA + H2O <=> (3S)-3-Hydroxyadipyl-CoA (R06942, EC 4.2.1.17). Catalysed by enoyl-CoA hydratase: ECHS1; enoyl-CoA hydratase / 3-hydroxyacyl-CoA dehydrogenase / 3,2-trans-enoyl-CoA isomerase: EHHADH; enoyl-CoA hydratase / long-chain 3-hydroxyacyl-CoA dehydrogenase: HADHA.
(3S)-3-Hydroxyadipyl-CoA <=> 3-Oxoadipyl-CoA. (3S)-3-Hydroxyadipyl-CoA + NAD+ <=> 3-Oxoadipyl-CoA + NADH + H+ (R06941, EC 1.1.1.35). Catalysed by 3-hydroxyacyl-CoA dehydrogenase: HADH; enoyl-CoA hydratase / 3-hydroxyacyl-CoA dehydrogenase / 3,2-trans-enoyl-CoA isomerase: EHHADH.
D-Fructose 6-phosphate <=> D-Mannose 6-phosphate. D-Mannose 6-phosphate <=> D-Fructose 6-phosphate (R00772, EC 5.3.1.8). Catalysed by mannose-6-phosphate isomerase: MPI (101679187).
L-Galactose <=> L-Galactono-1,4-lactone. L-Galactose + NAD+ <=> L-Galactono-1,4-lactone + NADH + H+ (R07675, EC 1.1.1.122). Catalysed by D-threo-aldose 1-dehydrogenase: HSD17B14 (101690690).
Oxaloacetate <=> L-Aspartate. L-Aspartate + 2-Oxoglutarate <=> Oxaloacetate + L-Glutamate (R00355, EC 2.6.1.1). Catalysed by aspartate aminotransferase, cytoplasmic: GOT1; aspartate aminotransferase, mitochondrial: GOT2.
Pyruvate <=> L-Alanine. L-Alanine + 2-Oxoglutarate <=> Pyruvate + L-Glutamate (R00258, EC 2.6.1.2). Catalysed by alanine transaminase: GPT2 (101674966), GPT (101689223).
L-Glutamate <=> N-Acetyl-L-glutamate. Acetyl-CoA + L-Glutamate <=> CoA + N-Acetyl-L-glutamate (R00259, EC 2.3.1.1). Catalysed by N-acetylglutamate synthase: NAGS (101688059).
7,8-Dihydroneopterin 3'-triphosphate <=> 6-Carboxy-5,6,7,8-tetrahydropterin. 7,8-Dihydroneopterin 3'-triphosphate + H2O <=> 6-Carboxy-5,6,7,8-tetrahydropterin + Acetaldehyde + Triphosphate (R09959, EC 4.1.2.50). Catalysed by 6-pyruvoyltetrahydropterin/6-carboxytetrahydropterin synthase: PTS.
Acetate <=> Acetyl-CoA. ATP + Acetate + CoA <=> AMP + Diphosphate + Acetyl-CoA (R00235, EC 6.2.1.1). Catalysed by acetyl-CoA synthetase: ACSS1 (101670435), ACSS2 (101672953).
2-Oxo-3-hydroxy-4-phosphobutanoate <=> O-Phospho-4-hydroxy-L-threonine. O-Phospho-4-hydroxy-L-threonine + 2-Oxoglutarate <=> 2-Oxo-3-hydroxy-4-phosphobutanoate + L-Glutamate (R05085, EC 2.6.1.52). Catalysed by phosphoserine aminotransferase: PSAT1.
Pyridoxine phosphate <=> Pyridoxal phosphate. Pyridoxine phosphate + Oxygen <=> Hydrogen peroxide + Pyridoxal phosphate (R00278, EC 1.4.3.5). Catalysed by pyridoxamine 5'-phosphate oxidase: PNPO (101688024).
Thiamin monophosphate <=> Thiamine. Thiamin monophosphate + H2O <=> Thiamine + Orthophosphate (R02135, EC 3.1.3.1, 3.1.3.2). Catalysed by alkaline phosphatase: ALPI, ALPL; low molecular weight phosphotyrosine protein phosphatase: ACP1 (101687662).
Thiamine <=> Thiamin diphosphate. ATP + Thiamine <=> AMP + Thiamin diphosphate (R00619, EC 2.7.6.2). Catalysed by thiamine pyrophosphokinase: TPK1 (101682265).
L-Tryptophan <=> Tryptamine. L-Tryptophan <=> Tryptamine + CO2 (R00685, EC 4.1.1.105, 4.1.1.28). Catalysed by aromatic-L-amino-acid/L-tryptophan decarboxylase: DDC.
2-trans,6-trans-Farnesal <=> Farnesoic acid. 2-trans,6-trans-Farnesal + NAD+ + H2O <=> Farnesoic acid + NADH + H+ (R08146, EC 1.2.1.3). Catalysed by aldehyde dehydrogenase (NAD+): ALDH2, ALDH16A1, ALDH3A2, ALDH1B1.
L-Threonine <=> 2-Oxobutanoate. L-Threonine <=> 2-Oxobutanoate + Ammonia (R00996, EC 4.3.1.19). Catalysed by L-serine/L-threonine ammonia-lyase: SDS (101684517), SDSL (101684797).
L-Cystathionine <=> L-Cysteine. L-Cystathionine + H2O <=> L-Cysteine + Ammonia + 2-Oxobutanoate (R01001, EC 4.4.1.1). Catalysed by cystathionine gamma-lyase: CTH (101675944).
L-Tyrosine <=> Tyramine. L-Tyrosine <=> Tyramine + CO2 (R00736, EC 4.1.1.28). Catalysed by aromatic-L-amino-acid/L-tryptophan decarboxylase: DDC.
Ammonia <=> L-Glutamine. ATP + L-Glutamate + Ammonia <=> ADP + Orthophosphate + L-Glutamine (R00253, EC 6.3.1.2). Catalysed by glutamine synthetase: GLUL (101678318).
(2R)-3-Sulfolactate <=> 3-Sulfopyruvate. (2R)-3-Sulfolactate + NAD+ <=> 3-Sulfopyruvate + NADH + H+ (R07136, EC 1.1.1.37). Catalysed by malate dehydrogenase: MDH1; malate dehydrogenase: MDH2.
N-Acetylornithine <=> L-Ornithine. N-Acetylornithine + H2O <=> Acetate + L-Ornithine (R00669, EC 3.5.1.14). Catalysed by aminoacylase: ACY1 (101678773).
L-Aspartate <=> beta-Alanine. L-Aspartate <=> beta-Alanine + CO2 (R00489, EC 4.1.1.11, 4.1.1.15). Catalysed by glutamate decarboxylase: 101670399, GAD1, GAD2; sulfinoalanine decarboxylase / aspartate 1-decarboxylase: GADL1 (101685191), CSAD (101686168).
Acetoacetate <=> (R)-3-Hydroxybutanoate. (R)-3-Hydroxybutanoate + NAD+ <=> Acetoacetate + NADH + H+ (R01361, EC 1.1.1.30). Catalysed by 3-hydroxybutyrate dehydrogenase: BDH1 (101670579).
Sarcosine <=> Glycine. Sarcosine + H2O + Oxygen <=> Glycine + Formaldehyde + Hydrogen peroxide (R00610, EC 1.5.3.1). Catalysed by sarcosine oxidase / L-pipecolate oxidase: PIPOX (101675568).
L-Serine <=> Pyruvate. L-Serine <=> Pyruvate + Ammonia (R00220, EC 4.3.1.17, 4.3.1.19). Catalysed by L-serine/L-threonine ammonia-lyase: SDS, SDSL.
Spermine <=> 3-Aminopropanal. Spermine + Oxygen + H2O <=> Spermidine + 3-Aminopropanal + Hydrogen peroxide (R09076, EC 1.5.3.16). Catalysed by spermine oxidase: SMOX (101679056).
3-Aminopropanal <=> beta-Alanine. 3-Aminopropanal + NAD+ + H2O <=> beta-Alanine + NADH + H+ (R00904, EC 1.2.1.3, 1.2.1.5). Catalysed by aldehyde dehydrogenase (NAD+): ALDH2, ALDH16A1, ALDH3A2, ALDH1B1; aldehyde dehydrogenase (NAD(P)+): 101674738, 101678783, ALDH3B1 (101679285), 101681091, ALDH3A1 (101682101), 101688306; aldehyde dehydrogenase family 9 member A1: ALDH9A1; aldehyde dehydrogenase family 7 member A1: ALDH7A1.
Caffeine <=> 1,7-Dimethylxanthine. Caffeine + NADPH + Oxygen + H+ <=> 1,7-Dimethylxanthine + NADP+ + Formaldehyde + H2O (R07939, EC 1.14.14.1). Catalysed by cytochrome P450 family 1 subfamily A2: 101677117.
dTDP-glucose <=> dTDP-4-oxo-6-deoxy-D-glucose. dTDP-glucose <=> dTDP-4-oxo-6-deoxy-D-glucose + H2O (R06513, EC 4.2.1.46). Catalysed by dTDP-glucose 4,6-dehydratase: TGDS (101684097).
N-Acetyl-alpha-D-galactosamine 1-phosphate <=> UDP-N-acetyl-D-galactosamine. UTP + N-Acetyl-alpha-D-galactosamine 1-phosphate <=> Diphosphate + UDP-N-acetyl-D-galactosamine (R10183, EC 2.7.7.83). Catalysed by UDP-N-acetylglucosamine/UDP-N-acetylgalactosamine diphosphorylase: UAP1L1, UAP1.
Progesterone <=> 11-Deoxycorticosterone. Progesterone + [Reduced NADPH---hemoprotein reductase] + Oxygen <=> 11-Deoxycorticosterone + [Oxidized NADPH---hemoprotein reductase] + H2O (R02213, EC 1.14.14.16). Catalysed by steroid 21-monooxygenase: 101689319.
Glycerone <=> Glycerone phosphate. ATP + Glycerone <=> ADP + Glycerone phosphate (R01011, EC 2.7.1.29). Catalysed by triose/dihydroxyacetone kinase / FAD-AMP lyase (cyclizing): TKFC (101685667).
L-Arginine <=> Agmatine. L-Arginine <=> Agmatine + CO2 (R00566, EC 4.1.1.19). Catalysed by arginine decarboxylase: AZIN2 (101672476).
(S)-Malate <=> Pyruvate + CO2. (S)-Malate + NADP+ <=> Pyruvate + CO2 + NADPH + H+ (R00216, EC 1.1.1.40). Catalysed by malate dehydrogenase (oxaloacetate-decarboxylating)(NADP+): ME3 (101678100), ME1 (101691209).
Sulfate <=> Adenylyl sulfate. ATP + Sulfate <=> Diphosphate + Adenylyl sulfate (R00529, EC 2.7.7.4). Catalysed by 3'-phosphoadenosine 5'-phosphosulfate synthase: PAPSS1 (101693533), PAPSS2 (101693878).
Adenylyl sulfate <=> 3'-Phosphoadenylyl sulfate. ATP + Adenylyl sulfate <=> ADP + 3'-Phosphoadenylyl sulfate (R00509, EC 2.7.1.25). Catalysed by 3'-phosphoadenosine 5'-phosphosulfate synthase: PAPSS1, PAPSS2.
2,5-Dioxopentanoate <=> 2-Oxoglutarate. 2,5-Dioxopentanoate + NADP+ + H2O <=> 2-Oxoglutarate + NADPH + H+ (R00264, EC 1.2.1.3). Catalysed by aldehyde dehydrogenase (NAD+): ALDH2, ALDH16A1, ALDH3A2, ALDH1B1.
Phenylpyruvate <=> L-Phenylalanine. L-Phenylalanine + 2-Oxoglutarate <=> Phenylpyruvate + L-Glutamate (R00694, EC 2.6.1.1, 2.6.1.5). Catalysed by tyrosine aminotransferase: TAT; aspartate aminotransferase, cytoplasmic: GOT1; aspartate aminotransferase, mitochondrial: GOT2.
alpha-D-Glucose 6-phosphate <=> D-Glucose 1-phosphate. D-Glucose 1-phosphate <=> alpha-D-Glucose 6-phosphate (R00959, EC 5.4.2.2). Catalysed by phosphoglucomutase: PGM1; phosphoglucomutase / phosphopentomutase: PGM2 (101677615).
L-Glutamate 5-semialdehyde <=> L-Glutamate. L-Glutamate 5-semialdehyde + NADP+ + H2O <=> L-Glutamate + NADPH + H+ (R13148, EC 1.2.1.88). Catalysed by 1-pyrroline-5-carboxylate dehydrogenase: ALDH4A1 (101687176).
D-Mannose 6-phosphate <=> 3-Deoxy-D-glycero-D-galacto-non-2-ulopyranosonate 9-phosphate. Phosphoenolpyruvate + D-Mannose 6-phosphate + H2O <=> 3-Deoxy-D-glycero-D-galacto-non-2-ulopyranosonate 9-phosphate + Orthophosphate (R11439, EC 2.5.1.132). Catalysed by sialic acid synthase: NANS.
3-Deoxy-D-glycero-D-galacto-non-2-ulopyranosonate <=> CMP-3-deoxy-D-glycero-D-galacto-non-2-ulopyranosonate. CTP + 3-Deoxy-D-glycero-D-galacto-non-2-ulopyranosonate <=> Diphosphate + CMP-3-deoxy-D-glycero-D-galacto-non-2-ulopyranosonate (R11441, EC 2.7.7.92). Catalysed by N-acylneuraminate/3-deoxy-D-glycero-D-galacto-nononate cytidylyltransferase: CMAS.
UDP-glucuronate <=> UDP-D-xylose. UDP-glucuronate <=> UDP-D-xylose + CO2 (R01384, EC 4.1.1.35). Catalysed by UDP-glucuronate decarboxylase: UXS1 (101685737).
myo-Inositol <=> D-Glucuronate. myo-Inositol + Oxygen <=> D-Glucuronate + H2O (R01184, EC 1.13.99.1). Catalysed by inositol oxygenase: MIOX (101685596).
N-Acetyl-D-glucosamine <=> N-Acetyl-D-glucosamine 6-phosphate. ATP + N-Acetyl-D-glucosamine <=> ADP + N-Acetyl-D-glucosamine 6-phosphate (R01201, EC 2.7.1.59). Catalysed by N-acetylglucosamine kinase: NAGK (101681473).
L-Ornithine <=> Putrescine. L-Ornithine <=> Putrescine + CO2 (R00670, EC 4.1.1.17). Catalysed by ornithine decarboxylase: 101675049, ODC1 (101685058).
Lc3Cer <=> Paragloboside. UDP-D-galactose + Lc3Cer <=> UDP + Paragloboside (R05977, EC 2.4.1.275, 2.4.1.-). Catalysed by beta-1,4-galactosyltransferase 1: B4GALT1; beta-1,4-galactosyltransferase 2: B4GALT2; beta-1,4-galactosyltransferase 3: B4GALT3, 101674375; beta-1,4-galactosyltransferase 4: B4GALT4 (101682220).
Hexadecanoic acid <=> Palmitoyl-CoA. ATP + Hexadecanoic acid + CoA <=> AMP + Palmitoyl-CoA + Diphosphate (R01280, EC 6.2.1.3). Catalysed by long-chain-fatty-acid---CoA ligase: ACSL6 (101669938), ACSL3 (101670970), ACSL4 (101681677), ACSL5 (101687846), ACSL1 (101692622); long-chain-fatty-acid---CoA ligase: ACSBG2 (101686059), ACSBG2 (101686534), ACSBG1 (101692364).
Ubiquinone + NADH + H+ => Ubiquinol + NAD+. Ubiquinone + NADH + H+ + 4 H+ <=> Ubiquinol + NAD+ + 4 H+ (R11945, EC 7.1.1.2). Catalysed by NADH dehydrogenase (ubiquinone) Fe-S protein 1: NDUFS1 (101693700); NADH dehydrogenase (ubiquinone) Fe-S protein 2: NDUFS2 (101688652); NADH dehydrogenase (ubiquinone) Fe-S protein 3: NDUFS3 (101686313); NADH dehydrogenase (ubiquinone) Fe-S protein 7: NDUFS7 (101674706); NADH dehydrogenase (ubiquinone) Fe-S protein 8: NDUFS8 (101679983); NADH dehydrogenase (ubiquinone) flavoprotein 1: NDUFV1 (101677220); NADH dehydrogenase (ubiquinone) flavoprotein 2: NDUFV2 (101694351).
Ubiquinone + Succinate <=> Ubiquinol + Fumarate (R13223, EC 1.3.5.1). Catalysed by succinate dehydrogenase (ubiquinone) flavoprotein subunit: SDHA; succinate dehydrogenase (ubiquinone) iron-sulfur subunit: SDHB.
D-Ribose 5-phosphate <=> 5-Phospho-alpha-D-ribose 1-diphosphate. ATP + D-Ribose 5-phosphate <=> AMP + 5-Phospho-alpha-D-ribose 1-diphosphate (R01049, EC 2.7.6.1). Catalysed by ribose-phosphate pyrophosphokinase: PRPS1 (101674476), PRPS1L1 (101681474), PRPS2 (101685530).
(Glc)3 (GlcNAc)2 (Man)9 (PP-Dol)1 + Protein asparagine <=> Dolichyl diphosphate + (Glc)3 (GlcNAc)2 (Man)9 (Asn)1. Protein asparagine + G00008 <=> Dolichyl diphosphate + G00009 (R05976, EC 2.4.99.18). Catalysed by dolichyl-diphosphooligosaccharide---protein glycosyltransferase subunit 4: OST4 (101672071), 101692102; dolichyl-diphosphooligosaccharide---protein glycosyltransferase: STT3B (101684521), STT3A (101685869); dolichyl-diphosphooligosaccharide---protein glycosyltransferase subunit 1 (ribophorin I): RPN1 (101686490); dolichyl-diphosphooligosaccharide---protein glycosyltransferase subunit 2 (ribophorin II): RPN2 (101679937); dolichyl-diphosphooligosaccharide---protein glycosyltransferase subunit DAD1/OST2: 101691921, DAD1 (101694215); dolichyl-diphosphooligosaccharide---protein glycosyltransferase subunit DDOST/WBP1: DDOST (101673121).
ADP + Orthophosphate <=> ATP + H2O. ATP + H2O <=> ADP + Orthophosphate (R00086, EC 3.6.1.15, 3.6.1.5, 3.6.1.-). Catalysed by adenosinetriphosphatase: ENTPD2 (101686950); apyrase: ENTPD3 (101681262), ENTPD1 (101685170), ENTPD8 (101692262); nucleoside-triphosphatase: NTPCR (101684986).
Malonyl-[acyl-carrier protein] + Hexadecanoyl-[acp] <=> 3-Oxostearoyl-[acp]. Hexadecanoyl-[acp] + Malonyl-[acyl-carrier protein] <=> 3-Oxostearoyl-[acp] + Acyl-carrier protein + CO2 (R07762, EC 2.3.1.179, 2.3.1.199). Catalysed by 3-oxoacyl-[acyl-carrier-protein] synthase II: OXSM; elongation of very long chain fatty acids protein 6: ELOVL6 (101682455).
Tetradecanoyl-[acp] <=> Tetradecanoic acid. Tetradecanoyl-[acp] + H2O <=> Acyl-carrier protein + Tetradecanoic acid (R08159, EC 3.1.2.14). Catalysed by fatty acid synthase, animal type: FASN.
Hexadecanoyl-[acp] <=> Hexadecanoic acid. Hexadecanoyl-[acp] + H2O <=> Acyl-carrier protein + Hexadecanoic acid (R01706, EC 2.3.1.85). Catalysed by fatty acid synthase, animal type: FASN.
Hexadecanoic acid <=> Palmitoyl-CoA. Palmitoyl-CoA + H2O <=> CoA + Hexadecanoic acid (R01274, EC 3.1.2.2, 3.1.2.22). Catalysed by acyl-coenzyme A thioesterase 1/2/4: 101671638, 101683267, 106003324; palmitoyl-protein thioesterase: PPT1 (101674638); acyl-coenzyme A thioesterase 7: ACOT7 (101671178).
Palmitoyl-CoA + Retinol <=> CoA + Retinyl palmitate (R02367, EC 2.3.1.76). Catalysed by diacylglycerol O-acyltransferase 1: DGAT1; diacylglycerol O-acyltransferase 2-like protein 4: AWAT2 (101671117).
Links Retinyl palmitate and Hexadecanoic acid + Retinol. Retinyl palmitate + H2O <=> Retinol + Hexadecanoic acid (R02368, EC 3.1.1.-). Catalysed by patatin-like phospholipase domain-containing protein 4: PNPLA4 (101682537).
Retinol <=> Retinal. Retinol + NAD+ <=> Retinal + NADH + H+ (R02124, EC 1.1.1.1, 1.1.1.105). Catalysed by S-(hydroxymethyl)glutathione dehydrogenase / alcohol dehydrogenase: ADH5 (101689771); retinol dehydrogenase / 3alpha-hydroxysteroid dehydrogenase: DHRS9; retinol dehydrogenase 16: RDH16 (101674025); 17beta-estradiol 17-dehydrogenase / all-trans-retinol dehydrogenase (NAD+) / 3alpha(17beta)-hydroxysteroid dehydrogenase (NAD+): HSD17B6; alcohol dehydrogenase 1/7: 101688444; alcohol dehydrogenase 6: 101689189; alcohol dehydrogenase 4: ADH4 (101689481); all-trans-retinol dehydrogenase (NAD+): SDR16C5 (101677841); dehydrogenase/reductase SDR family member 7C: DHRS7C (101680294).
Retinal <=> beta-Carotene. beta-Carotene + Oxygen <=> 2 Retinal (R00032, EC 1.13.11.63). Catalysed by beta-carotene 15,15'-dioxygenase: BCO1 (101673476).
Retinal <=> Retinoate. Retinal + NAD+ + H2O <=> Retinoate + NADH + H+ (R02123, EC 1.2.1.36). Catalysed by retinal dehydrogenase: ALDH1A2 (101674037), ALDH1A1 (101679832), ALDH1A3 (101690008).
Retinoate <=> all-trans-4-Hydroxyretinoic acid. Retinoate + [Reduced NADPH---hemoprotein reductase] + Oxygen <=> all-trans-4-Hydroxyretinoic acid + [Oxidized NADPH---hemoprotein reductase] + H2O (R08392, EC 1.14.14.1, 1.14.14.-). Catalysed by cytochrome P450 family 1 subfamily A1: 101676222; cytochrome P450 family 1 subfamily A2: 101677117; cytochrome P450 family 2 subfamily A: 101681178; cytochrome P450 family 2 subfamily B: 101673760, 101674033; cytochrome P450 family 2 subfamily C: 101687589, 101688450; cytochrome P450 family 2 subfamily S1: 101673075; cytochrome P450 family 2 subfamily W1: 101688654; cytochrome P450 family 3 subfamily A: 101673108, 101676428, 101676727, 101682130; cytochrome P450 family 26 subfamily A: 101694189; cytochrome P450 family 26 subfamily B: 101687368; cytochrome P450 family 26 subfamily C: 101694458.
Retinal <=> Retinoate. Retinal + Oxygen + H2O <=> Retinoate + Hydrogen peroxide (R02125, EC 1.2.3.1). Catalysed by aldehyde oxidase: 101693479, AOX1 (101694323).
Links Retinol and Retinyl ester. Acyl-CoA + Retinol <=> CoA + Retinyl ester (R02366, EC 2.3.1.76). Catalysed by diacylglycerol O-acyltransferase 1: DGAT1; diacylglycerol O-acyltransferase 2-like protein 4: AWAT2.
Links Retinyl ester and 11-cis-Retinol. Retinyl ester + H2O <=> 11-cis-Retinol + Fatty acid (R08388, EC 3.1.1.64). Catalysed by retinoid isomerohydrolase / lutein isomerase: RPE65 (101671454).
11-cis-Retinol <=> 11-cis-Retinyl palmitate. Palmitoyl-CoA + 11-cis-Retinol <=> CoA + 11-cis-Retinyl palmitate (R08381, EC 2.3.1.76). Catalysed by diacylglycerol O-acyltransferase 1: DGAT1.
11-cis-Retinol <=> 11-cis-Retinyl palmitate. Palmitoylphosphatidylcholine + 11-cis-Retinol <=> 11-cis-Retinyl palmitate + 2-Acyl-sn-glycero-3-phosphocholine (R08389, EC 2.3.1.135). Catalysed by phosphatidylcholine-retinol O-acyltransferase: LRAT (101686629).
Retinol <=> Retinal. Retinol + NADP+ <=> Retinal + NADPH + H+ (R08379, EC 1.1.1.300, 1.1.1.-). Catalysed by short-chain dehydrogenase/reductase 3: DHRS3 (101687558); dehydrogenase/reductase SDR family member 4: 101670438; retinol dehydrogenase 8: RDH8 (101689679); retinol dehydrogenase 10: RDH10 (101690587); retinol dehydrogenase 11: RDH11 (101672269); retinol dehydrogenase 12: RDH12 (101672924); retinol dehydrogenase 13: RDH13 (101678864).
Links Retinol and Retinyl ester. Phosphatidylcholine + Retinol <=> 2-Acyl-sn-glycero-3-phosphocholine + Retinyl ester (R08387, EC 2.3.1.135). Catalysed by phosphatidylcholine-retinol O-acyltransferase: LRAT.
CoA <=> Acyl-carrier protein. CoA + Apo-[acyl-carrier protein] <=> Adenosine 3',5'-bisphosphate + Acyl-carrier protein (R01625, EC 2.7.8.-). Catalysed by 4'-phosphopantetheinyl transferase: AASDHPPT (101679811).
Pantetheine 4'-phosphate <=> Dephospho-CoA. Dephospho-CoA + H2O <=> Pantetheine 4'-phosphate + AMP (R03036, EC 3.6.1.9). Catalysed by ectonucleotide pyrophosphatase/phosphodiesterase family member 1/3: ENPP3 (101692380), ENPP1 (101692852).
Acetyl-CoA <=> Malonyl-CoA. Malonyl-CoA <=> Acetyl-CoA + CO2 (R00233, EC 4.1.1.9). Catalysed by malonyl-CoA decarboxylase: MLYCD (101688183).
Malonyl-CoA <=> Very-long-chain 3-oxoacyl-CoA. Very-long-chain acyl-CoA + Malonyl-CoA <=> Very-long-chain 3-oxoacyl-CoA + CO2 + CoA (R10825, EC 2.3.1.199). Catalysed by elongation of very long chain fatty acids protein 6: ELOVL6; elongation of very long chain fatty acids protein 2: ELOVL2 (101684694); elongation of very long chain fatty acids protein 5: ELOVL5 (101691109); elongation of very long chain fatty acids protein 1: ELOVL1 (101672748); elongation of very long chain fatty acids protein 3: ELOVL3 (101682460); elongation of very long chain fatty acids protein 4: ELOVL4 (101677575); elongation of very long chain fatty acids protein 7: ELOVL7 (101681386).
Acetoacetyl-CoA <=> Acetoacetate. Succinyl-CoA + Acetoacetate <=> Succinate + Acetoacetyl-CoA (R00410, EC 2.8.3.5). Catalysed by 3-oxoacid CoA-transferase: OXCT1 (101691068), OXCT2 (106003703).
Acetoacetyl-CoA <=> Acetoacetate. ATP + Acetoacetate + CoA <=> AMP + Diphosphate + Acetoacetyl-CoA (R01357, EC 6.2.1.16). Catalysed by acetoacetyl-CoA synthetase: AACS (101679659).
Cholesterol <=> Cholesterol sulfate. Cholesterol + Sulfate <=> Cholesterol sulfate + H2O (R08941, EC 3.1.6.2). Catalysed by steryl-sulfatase: STS (101684964).
Cholesterol <=> Cholesterol sulfate. Cholesterol + 3'-Phosphoadenylyl sulfate <=> Cholesterol sulfate + Adenosine 3',5'-bisphosphate (R08977, EC 2.8.2.2). Catalysed by alcohol sulfotransferase: SULT2B1 (101676565).
3alpha,7alpha-Dihydroxy-5beta-cholestane <=> 3alpha,7alpha,12alpha-Trihydroxy-5beta-cholestane. 3alpha,7alpha-Dihydroxy-5beta-cholestane + [Reduced NADPH---hemoprotein reductase] + Oxygen <=> 3alpha,7alpha,12alpha-Trihydroxy-5beta-cholestane + [Oxidized NADPH---hemoprotein reductase] + H2O (R07204, EC 1.14.14.139). Catalysed by sterol 12-alpha-hydroxylase: 101678059.
Chenodeoxycholoyl-CoA <=> Chenodeoxycholate. Chenodeoxycholoyl-CoA + AMP + Diphosphate <=> Chenodeoxycholate + CoA + ATP (R08743, EC 6.2.1.7). Catalysed by solute carrier family 27 (fatty acid transporter), member 5: SLC27A5.
Episterol <=> 5,7,24(28)-Ergostatrienol. Episterol + 2 Ferrocytochrome b5 + Oxygen + 2 H+ <=> 5,7,24(28)-Ergostatrienol + 2 Ferricytochrome b5 + 2 H2O (R07505). Catalysed by Delta7-sterol 5-desaturase: SC5D.
24-Methylenecholesterol <=> 24-epi-Campesterol. 24-Methylenecholesterol + NADPH + H+ <=> 24-epi-Campesterol + NADP+ (R11096, EC 1.3.1.-). Catalysed by Delta24-sterol reductase: DHCR24.
beta-Alanine <=> beta-Alanyl-L-lysine. ATP + L-Lysine + beta-Alanine <=> ADP + Orthophosphate + beta-Alanyl-L-lysine (R00910, EC 6.3.2.11). Catalysed by carnosine synthase: CARNS1 (101671143).
beta-Alanine <=> Carnosine. ATP + L-Histidine + beta-Alanine <=> ADP + Orthophosphate + Carnosine (R01164, EC 6.3.2.11). Catalysed by carnosine synthase: CARNS1.
Carnosine <=> beta-Alanyl-N(pi)-methyl-L-histidine. S-Adenosyl-L-methionine + Carnosine <=> S-Adenosyl-L-homocysteine + beta-Alanyl-N(pi)-methyl-L-histidine (R02144, EC 2.1.1.22). Catalysed by carnosine N-methyltransferase: CARNMT1 (101692030).
beta-Alanine <=> Carnosine. Carnosine + H2O <=> beta-Alanine + L-Histidine (R01166, EC 3.4.13.18, 3.4.13.20). Catalysed by beta-Ala-His dipeptidase: CNDP1 (101693266); cytosolic nonspecific dipeptidase: CNDP2 (101692016).
beta-Alanine + N(pi)-Methyl-L-histidine <=> beta-Alanyl-N(pi)-methyl-L-histidine. ATP + N(pi)-Methyl-L-histidine + beta-Alanine <=> ADP + Orthophosphate + beta-Alanyl-N(pi)-methyl-L-histidine (R03286, EC 6.3.2.11). Catalysed by carnosine synthase: CARNS1.
beta-Alanine + N(pi)-Methyl-L-histidine <=> beta-Alanyl-N(pi)-methyl-L-histidine. beta-Alanyl-N(pi)-methyl-L-histidine + H2O <=> beta-Alanine + N(pi)-Methyl-L-histidine (R03288, EC 3.4.13.20). Catalysed by beta-Ala-His dipeptidase: CNDP1.

The pathway described above: Metabolic pathways - Mustela putorius furo (domestic ferret)
KEGG pathway mpuf01100
